Tyrosine metabolism in Rhodobacter capsulatus (strain ATCC BAA-309 / NBRC 16581 / SB1003)
Subsystem of Path2Models BMID000000141391, a genome-scale metabolic model of Rhodobacter capsulatus (strain ATCC BAA-309 / NBRC 16581 / SB1003). It holds 15 reactions and 20 genes.
The model assigns no subsystems; reactions are grouped by the KEGG pathway of their KEGG reaction, so a group may be only a fragment of its pathway. Arrows are two-way because the pipeline did not curate directions.

1. Succinate-semialdehyde:NADP+ oxidoreductase (MNXR4910_i), EC 1.2.1.16, 1.2.1.79
   2 H(+) + succinate(2-) + NADPH ⇌ 4-oxobutanoate + H2O + NADP(+)  (intracellular)
   Genes: RCAP_RS02105 or MetaCyc_GJIY_424_MONOMER

2. Succinate-semialdehyde:NAD+ oxidoreductase (MNXR4909_i), EC 1.2.1.16, 1.2.1.24
   2 H(+) + NADH(2-) + succinate(2-) ⇌ 4-oxobutanoate + H2O + NAD(+)  (intracellular)
   Genes: RCAP_RS02105

3. 3,4-dihydroxyphenylethyleneglycol:NAD+ oxidoreductase (MNXR111_i), EC 1.1.1.1
   3,4-dihydroxyphenylethyleneglycol + NAD(+) ⇌ H(+) + NADH(2-) + 3,4-dihydroxymandelaldehyde  (intracellular)
   Genes: RCAP_RS04350 or MetaCyc_GJIY_489_MONOMER or MetaCyc_GJIY_885_MONOMER or MetaCyc_GJIY_3194_MONOMER or MetaCyc_GJIY_882_MONOMER or MetaCyc_GJIY_2229_MONOMER or MetaCyc_GJIY_2238_MONOMER

4. 3,4-Dihydroxymandelaldehyde:NAD+ oxidoreductase (MNXR117_i), EC 1.2.1.3, 1.2.1.5
   H(+) + H(+) + NADH(2-) + 3,4-dihydroxymandelate ⇌ 3,4-dihydroxymandelaldehyde + H2O + NAD(+)  (intracellular)
   Genes: MetaCyc_GJIY_2045_MONOMER or MetaCyc_GJIY_2477_MONOMER

5. 3,4-Dihydroxyphenylacetaldehyde:NAD+ oxidoreductase (MNXR115_i), EC 1.2.1.29, 1.2.1.3, 1.2.1.5
   2 H(+) + NADH(2-) + (3,4-dihydroxyphenyl)acetate ⇌ 3,4-dihydroxyphenylacetaldehyde + H2O + NAD(+)  (intracellular)
   Genes: MetaCyc_GJIY_2045_MONOMER or MetaCyc_GJIY_2477_MONOMER

6. 4-Hydroxyphenylethanol:NAD+ oxidoreductase (MNXR15629_i), EC 1.1.1.1, 1.1.1.90
   H(+) + NADH(2-) + (4-hydroxyphenyl)acetaldehyde ⇌ 2-(4-hydroxyphenyl)ethanol + NAD(+)  (intracellular)
   Genes: MetaCyc_GJIY_489_MONOMER or MetaCyc_GJIY_885_MONOMER or MetaCyc_GJIY_3194_MONOMER or MetaCyc_GJIY_882_MONOMER or MetaCyc_GJIY_2229_MONOMER or MetaCyc_GJIY_2238_MONOMER

7. 3-Methoxy-4-hydroxyphenylglycolaldehyde:NAD+ oxidoreductase (MNXR177_i), EC 1.2.1.3, 1.2.1.5
   2 H(+) + NADH(2-) + vanillylmandelate ⇌ 3-methoxy-4-hydroxyphenylglycolaldehyde + H2O + NAD(+)  (intracellular)
   Genes: MetaCyc_GJIY_2045_MONOMER or MetaCyc_GJIY_2477_MONOMER

8. L-tyrosine:2-oxoglutarate aminotransferase (MNXR32524_i), EC 2.6.1.1, 2.6.1.5, 2.6.1.57, 2.6.1.9
   2-oxoglutarate + L-tyrosine zwitterion ⇌ 3-(4-hydroxyphenyl)pyruvate + L-glutamate  (intracellular)
   Genes: RCAP_RS07285 or RCAP_RS13260 or hisC or RCAP_RS15360 or RCAP_RS16735 or MetaCyc_GJIY_3432_MONOMER

9. L-Tyrosine:oxygen oxidoreductase (deaminating) (MNXR14134_i), EC 1.4.3.2
   H(+) + H2O + dioxygen + L-tyrosine zwitterion ⇌ H(+) + NH4(+) + 3-(4-hydroxyphenyl)pyruvate + hydrogen peroxide  (intracellular)
   Genes: RCAP_RS07285 or RCAP_RS13260 or hisC or RCAP_RS15360 or RCAP_RS16735

10. L-tyrosine:pyruvate aminotransferase (MNXR18726_i), EC 2.6.1.58
   pyruvate + L-tyrosine zwitterion ⇌ 3-(4-hydroxyphenyl)pyruvate + L-alanine zwitterion  (intracellular)
   Genes: RCAP_RS07285 or RCAP_RS13260 or hisC or RCAP_RS15360 or RCAP_RS16735

11. 4-Hydroxyphenylpyruvate:oxygen oxidoreductase (hydroxylating,decarboxylating) (MNXR120_i), EC 1.13.11.27
   CO(2) + homogentisate ⇌ 3-(4-hydroxyphenyl)pyruvate + dioxygen  (intracellular)

12. Homogentisate:oxygen 1,2-oxidoreductase (decyclizing) (MNXR2959_i), EC 1.13.11.5
   H(+) + 4-maleylacetoacetate ⇌ homogentisate + dioxygen  (intracellular)

13. L-tyrosine phenol-lyase (deaminating; pyruvate-forming) (MNXR7124_i), EC 4.1.99.2
   H2O + L-tyrosine zwitterion ⇌ NH4(+) + pyruvate + phenol  (intracellular)
   Genes: MetaCyc_GJIY_527_MONOMER

14. 4-Maleylacetoacetate cis-trans-isomerase (MNXR3379_i), EC 5.2.1.2
   4-maleylacetoacetate ⇌ 4-fumarylacetoacetate(2-)  (intracellular)
   Genes: MetaCyc_GJIY_2799_MONOMER

15. 4-fumarylacetoacetate fumarylhydrolase (MNXR2339_i), EC 3.7.1.2
   H2O + 4-fumarylacetoacetate(2-) ⇌ H(+) + acetoacetate + fumarate(2-)  (intracellular)
   Genes: MetaCyc_GJIY_2046_MONOMER

Genes: RCAP_RS02105, MetaCyc_GJIY_424_MONOMER, RCAP_RS04350, MetaCyc_GJIY_489_MONOMER, MetaCyc_GJIY_885_MONOMER, MetaCyc_GJIY_3194_MONOMER, MetaCyc_GJIY_882_MONOMER, MetaCyc_GJIY_2229_MONOMER, MetaCyc_GJIY_2238_MONOMER, RCAP_RS07285, RCAP_RS13260, hisC, RCAP_RS15360, RCAP_RS16735, MetaCyc_GJIY_3432_MONOMER, MetaCyc_GJIY_2045_MONOMER, MetaCyc_GJIY_2477_MONOMER, MetaCyc_GJIY_2046_MONOMER, MetaCyc_GJIY_2799_MONOMER, MetaCyc_GJIY_527_MONOMER